AGORA 1.03 Lactobacillus fermentum IFO 3956: Cholesterol metabolism
Organism: Lactobacillus fermentum IFO 3956
5 reactions and 3 genes.

- Dimethylallyl diphosphate + Isopentenyl diphosphate → Geranyl diphosphate + Diphosphate in the cytosol. Dimethylallyltranstransferase (EC 2.5.1.1), encoded by 334390.12.peg.1449 and 334390.12.peg.1449 and 334390.12.peg.1449 and 334390.12.peg.1449.
- Geranyl diphosphate + Isopentenyl diphosphate → Farnesyl diphosphate + Diphosphate in the cytosol. Geranyltranstransferase (EC 2.5.1.10), encoded by 334390.12.peg.1449 and 334390.12.peg.1449 and 334390.12.peg.1449 and 334390.12.peg.1449.
- Farnesyl diphosphate + Isopentenyl diphosphate → 2-trans,6-trans,10-trans-geranylgeranyl diphosphate(3-) + Diphosphate in the cytosol. Farnesyltranstransferase (EC 2.5.1.29), encoded by 334390.12.peg.1449 or 334390.12.peg.1279 or 334390.12.peg.1449.
- Farnesyl diphosphate + Isopentenyl diphosphate → Diphosphate + trans,trans,cis-Geranylgeranyl diphosphate in the cytosol. Farnesyltranstransferase (Trans, Trans, Cis-Geranylgeranyl Diphosphate-Generating) (EC 2.5.1.-), encoded by 334390.12.peg.824.
- CoA + (R)-mevalonate + 2 NADP+ ⇌ 2 H+ + Hydroxymethylglutaryl-CoA + 2 NADPH in the cytosol. (R)-Mevalonate:NADP+ Oxidoreductase (Coa Acylating), no gene assigned.

Genes: 334390.12.peg.1449, 334390.12.peg.1279, 334390.12.peg.824